De Novo Triacylglycerol Biosynthesis TG(18:1(9Z)/16:0/24:1(15Z)) (SMP0022172, PW023047)

Organism: Homo sapiens
Category: Metabolite Pathway / Metabolic

Description:
A triglyceride (TG, triacylglycerol, TAG, or triacylglyceride) is an ester derived from glycerol and three fatty acids. Triglycerides are the main constituents of body fat in humans and other animals, as well as vegetable fat. They are also present in the blood to enable the bidirectional transference of adipose fat and blood glucose from the liver, and are a major component of human skin oils. (Wikipedia) De novo biosynthesis of triglycerides is also known as the phosphatidic acid pathway, and it is mainly associated with the liver and adipose tissue. All membrane-localized enzymes are coloured dark green in the image. First, dihydroxyacetone phosphate (or glycerone phosphate) from glycolysis is used by the cytosolic enzyme glycerol-3-phosphate dehydrogenase [NAD(+)] to synthesize sn-glycerol 3-phosphate. Second, the mitochondrial outer membrane enzyme glycerol-3-phosphate acyltransferase esterifies an acyl-group to the sn-1 position of sn-glycerol 3-phosphate to form 1-acyl-sn-glycerol 3-phosphate (lysophosphatidic acid or LPA). The next three steps are localized to the endoplasmic reticulum membrane. The enzyme 1-acyl-sn-glycerol-3-phosphate acyltransferase converts LPA into phosphatidic acid (1,2-diacyl-sn-glycerol 3-phosphate) by esterifying an acyl-group to the sn-2 position of the glycerol backbone. Next, magnesium-dependent phosphatidate phosphatase catalyzes the conversion of phosphatidic acid into diacylglycerol. Last, the enzyme diacylglycerol O-acyltransferase synthesizes triacylglycerol from diacylglycerol and a fatty acyl-CoA.

Reactions:
1. NADH + Dihydroxyacetone phosphate + Hydrogen Ion => NAD + Glycerol 3-phosphate; enzyme: Glycerol-3-phosphate dehydrogenase [NAD(+)], cytoplasmic (GPD1)
2. Oleoyl-CoA + Glycerol 3-phosphate => Coenzyme A + LPA(18:1(9Z)/0:0); enzyme: Glycerol-3-phosphate acyltransferase 1, mitochondrial (GPAM)
3. LPA(18:1(9Z)/0:0) + Palmityl-CoA => Coenzyme A + PA(18:1(9Z)/16:0); enzyme: 1-acyl-sn-glycerol-3-phosphate acyltransferase alpha (AGPAT1)
4. Water + PA(18:1(9Z)/16:0) => DG(18:1(9Z)/16:0/0:0) + Phosphate; enzyme: Phosphatidate phosphatase LPIN1 (LPIN1)
5. Nervonoyl-CoA + DG(18:1(9Z)/16:0/0:0) => TG(18:1(9Z)/16:0/24:1(15Z)) + Coenzyme A; enzyme: Diacylglycerol O-acyltransferase 1 (DGAT1)

Linked pathways:
Glycolysis via Dihydroxyacetone phosphate

Proteins:
1-acyl-sn-glycerol-3-phosphate acyltransferase alpha (AGPAT1, Q99943); Diacylglycerol O-acyltransferase 1 (DGAT1, O75907); Glycerol-3-phosphate acyltransferase 1, mitochondrial (GPAM, Q9HCL2); Glycerol-3-phosphate dehydrogenase [NAD(+)], cytoplasmic (GPD1, P21695); Phosphatidate phosphatase LPIN1 (LPIN1, Q14693)

Metabolites:
Coenzyme A; DG(18:1(9Z)/16:0/0:0); Dihydroxyacetone phosphate; Glycerol 3-phosphate; Hydrogen Ion; LPA(18:1(9Z)/0:0); NAD; NADH; Nervonoyl-CoA; Oleoyl-CoA; PA(18:1(9Z)/16:0); Palmityl-CoA; Phosphate; TG(18:1(9Z)/16:0/24:1(15Z)); Water

References:
PMID 18238778, PMID 21873652, PMID 16214399, PMID 8944226, PMID 24549054, PMID 7772607, PMID 14702039, PMID 17974005